# Homologous recombination - Enterobacteriaceae bacterium FGI 57
KEGG pathway ebf03440
Organism: Enterobacteriaceae bacterium FGI 57 (Prokaryotes > Bacteria > Enterobacteria > unclassified Enterobacteriaceae)
Projected from a reference pathway through KEGG orthologs, so not all of it need apply to this organism.
Class: Genetic Information Processing > Replication and repair

Homologous recombination (HR) is essential for the accurate repair of DNA double-strand breaks (DSBs), potentially lethal lesions. HR takes place in the late S-G2 phase of the cell cycle and involves the generation of a single-stranded region of DNA, followed by strand invasion, formation of a Holliday junction, DNA synthesis using the intact strand as a template, branch migration and resolution. It is investigated that RecA/Rad51 family proteins play a central role. The breast cancer susceptibility protein Brca2 and the RecQ helicase BLM (Bloom syndrome mutated) are tumor suppressors that maintain genome integrity, at least in part, through HR.

Genes:
- D782_0821: single-stranded-DNA-specific exonuclease RecJ [K07462; EC 3.1.-.-]
- D782_4207: single stranded DNA-binding protein [K03111]
- D782_0003: DNA replication and repair protein RecF [K03629]
- D782_1109: DNA replication and repair protein RecO [K03584]
- D782_3351: DNA replication and repair protein RecR [K06187]
- D782_0999: protein RecA [K03553]
- D782_4492: DNA polymerase I family protein with 3'-5'-exonuclease and polymerase domains [K02335; EC 2.7.7.7]
- D782_1777: Holliday junction DNA helicase subunit RuvA [K03550]
- D782_1778: Holliday junction DNA helicase subunit RuvB [K03551; EC 5.6.2.4]
- D782_1772: Holliday junction endonuclease RuvC [K01159; EC 3.1.21.10]
- D782_0073: ATP-dependent DNA helicase RecG [K03655; EC 5.6.2.4]
- D782_0901: DNA helicase/exodeoxyribonuclease V, beta subunit [K03582; EC 3.1.11.5]
- D782_0899: DNA helicase/exodeoxyribonuclease V, gamma subunit [K03583; EC 3.1.11.5]
- D782_0902: DNA helicase/exodeoxyribonuclease V, alpha subunit [K03581; EC 3.1.11.5]
- D782_3687: DNA-directed DNA polymerase III PolC [K02337; EC 2.7.7.7]
- D782_0002: DNA polymerase III, beta subunit [K02338; EC 2.7.7.7]
- D782_3353: DNA polymerase III, subunit gamma/tau [K02343; EC 2.7.7.7]
- D782_3200: DNA polymerase III, delta subunit [K02340; EC 2.7.7.7]
- D782_2645: DNA polymerase III, delta' subunit [K02341; EC 2.7.7.7]
- D782_3654: DNA polymerase III, epsilon subunit [K02342; EC 2.7.7.7]
- D782_1796: DNA polymerase III, theta subunit [K02345; EC 2.7.7.7]
- D782_3973: DNA polymerase III, chi subunit [K02339; EC 2.7.7.7]
- D782_3894: DNA polymerase III, psi subunit [K02344; EC 2.7.7.7]
- D782_4425: replication restart DNA helicase PriA [K04066; EC 5.6.2.4]
- D782_4065: primosomal replication protein N [K02686]
- D782_3356: primosomal replication protein N'' [K04067]
- D782_3909: hypothetical protein [K02317]
